Vibrio parahaemolyticus RIMD 2210633 SEED model (ModelSEED/ProjectNotebooks), a genome-scale metabolic model of Vibrio parahaemolyticus RIMD 2210633: subsystems with one or two reactions

- H+ + 4-Carboxymuconolactone → CO2 + 3-oxoadipate-enol-lactone in the cytosol. 4-Carboxymuconolactone carboxy-lyase (EC 4.1.1.44), encoded by peg.4221.
- O2 + Protocatechuate → 2 H+ + 3-Carboxy-cis,cis-muconate in the cytosol. Protocatechuate:oxygen 3,4-oxidoreductase (decyclizing) (EC 1.13.11.3), encoded by peg.3720.
Subsystem: Protocatechuate branch of beta-ketoadipate pathway

- H2O + UDP-N-acetylglucosamine ⇌ UDP + N-Acetyl-D-mannosamine in the cytosol. UDP-N-acetyl-D-glucosamine 2-epimerase (EC 5.1.3.14), encoded by peg.199.
Subsystem: CMP-N-acetylneuraminate Biosynthesis

- H2O + Chitobiose ⇌ 2 N-Acetyl-D-glucosamine in the cytosol. Hexosaminidase (EC 3.2.1.52), encoded by (peg.2486) or (peg.755).
- H2O + N-Acetyl-D-glucosamine 6-phosphate ⇌ Acetate + D-Glucosamine phosphate in the cytosol. N-Acetyl-D-glucosamine-6-phosphate amidohydrolase (EC 3.5.1.25), encoded by peg.829.
Subsystem: Chitin and N-acetylglucosamine utilization

- Phosphoenolpyruvate + Glycerone ⇌ Pyruvate + Glycerone-phosphate in the cytosol. Phosphoenolpyruvate:glycerone phosphotransferase (EC 2.7.1.121), encoded by peg.364 and peg.365 and peg.366.
Subsystem: Dihydroxyacetone kinases

- ATP + meso-2,6-Diaminopimelate + UDP-N-acetylmuramoyl-L-alanyl-D-glutamate → ADP + Phosphate + H+ + UDP-N-acetylmuramoyl-L-alanyl-D-gamma-glutamyl-meso-2-6-diaminopimelate in the cytosol. UDP-N-acetylmuramoyl-L-alanyl-D-glutamate:meso-2,6- (EC 6.3.2.13), encoded by peg.455.
Subsystem: Methicillin resistance in Staphylococci

- NAD + D-mannitol-1-phosphate ⇌ NADH + H+ + D-fructose-6-phosphate in the cytosol. D-Mannitol-1-phosphate:NAD+ 5-oxidoreductase (EC 1.1.1.17), encoded by peg.369.
Subsystem: Mannitol Utilization

- L-Lysine ⇌ L-beta-Lysine in the cytosol. L-Lysine 2,3-aminomutase (EC 5.4.3.2), encoded by peg.2846.
- L-Lysine + H+ → CO2 + Cadaverine in the cytosol. L-Lysine carboxy-lyase (EC 4.1.1.18), encoded by peg.2890.
Subsystem: Lysine degradation

- ATP + D-Tagatose 6-phosphate ⇌ ADP + D-Tagatose 1,6-biphosphate in the cytosol. ATP:D-tagatose-6-phosphate 1-phosphotransferase (EC 2.7.1.11), encoded by (peg.2855) or (peg.3892).
Subsystem: D-Tagatose and Galactitol Utilization

- ATP + D-fructose-1-phosphate ⇌ ADP + D-fructose-1,6-bisphosphate in the cytosol. ATP:D-fructose-1-phosphate 6-phosphotransferase (EC 2.7.1.56), encoded by peg.3892.
Subsystem: Fructose utilization

- L-Arabinose ⇌ L-Ribulose in the cytosol. L-Arabinose ketol-isomerase (EC 5.3.1.4), encoded by peg.4756.
- ATP + L-Ribulose ⇌ ADP + L-ribulose-5-phosphate in the cytosol. ATP:L-ribulose 5-phosphotransferase (EC 2.7.1.16), encoded by peg.4754.
Subsystem: L-Arabinose utilization

- ATP + CoA + Acetate + H+ ⇌ PPi + AMP + Acetyl-CoA in the cytosol. Acetate:CoA ligase (AMP-forming) (EC 6.2.1.1), encoded by peg.2878.
Subsystem: Protein Acetylation and Deacetylation in Bacteria

- H2O + Oxopent-4-enoate → 4-Hydroxy-2-oxovalerate in the cytosol. 2-oxopent-4-enoate hydratase (EC 4.2.1.80), encoded by peg.3608.
Subsystem: Biphenyl Degradation

- H2O + Inositol 1-phosphate → Phosphate + H+ + L-Inositol in the cytosol. myo-Inositol 1-phosphate phosphahydrolase (EC 3.1.3.25), encoded by peg.593.
Subsystem: Di-Inositol-Phosphate biosynthesis

- H2O + Arbutin-6P ⇌ Quinol + beta-D-Glucose 6-phosphate in the cytosol. Arbutin 6-phosphate glucohydrolase (EC 3.2.1.86), encoded by (peg.2634) or (peg.4775).
- H2O + Salicin-6P ⇌ beta-D-Glucose 6-phosphate + Saligenin in the cytosol. Salicin 6-phosphate glucohydrolase (EC 3.2.1.86), encoded by (peg.2634) or (peg.4775).
Subsystem: Beta-Glucoside Metabolism

- 2 O2- → O2 + H2O2 in the cytosol. Superoxide:superoxide oxidoreductase (EC 1.15.1.1), encoded by (peg.2118) or (peg.2860).
- 2 H2O2 → 2 H2O + O2 in the cytosol. hydrogen-peroxide:hydrogen-peroxide oxidoreductase (EC 1.11.1.6), encoded by (peg.3385) or (peg.3533) or (peg.3848) or (peg.4498).
Subsystem: Protection from Reactive Oxygen Species

- NADP + Prephenate → NADPH + CO2 + p-hydroxyphenylpyruvate in the cytosol. Prephenate:NADP+ oxidoreductase(decarboxylating) (EC 1.3.1.13), encoded by peg.547.
- NAD + Prephenate → NADH + CO2 + p-hydroxyphenylpyruvate in the cytosol. Prephenate:NAD+ oxidoreductase(decarboxylating) (EC 1.3.1.12), encoded by peg.547.
Subsystem: Phenylalanine and Tyrosine Branches from Chorismate

- CoA + 2-Oxobutyrate ⇌ Formate + Propionyl-CoA in the cytosol. Acetyl-CoA:formate C-acetyltransferase (EC 2.3.1.54), encoded by (peg.4647) or (peg.994).
- ATP + H+ + Propionate ⇌ ADP + Propionyl phosphate in the cytosol. ATP:acetate phosphotransferase (EC 2.7.2.1), encoded by (peg.2082) or (peg.3691).
Subsystem: Threonine anaerobic catabolism gene cluster

- ATP + D-fructose-6-phosphate ⇌ ADP + D-fructose-1,6-bisphosphate in the cytosol. ATP:D-fructose-6-phosphate 1-phosphotransferase (EC 2.7.1.11), encoded by peg.2855.
Subsystem: Hexitol degradation

- Sedoheptulose 1,7-bisphosphate ⇌ Glycerone-phosphate + D-Erythrose4-phosphate in the cytosol. Sedoheptulose 1,7-bisphosphate D-glyceraldehyde-3-phosphate-lyase (EC 4.1.2.13), encoded by peg.2599.
Subsystem: Calvin-Benson cycle

- 4-Hydroxy-2-oxoglutarate ⇌ Pyruvate + Glyoxalate in the cytosol. 4-Hydroxy-2-oxoglutarate glyoxylate-lyase (EC 4.1.3.16), encoded by (peg.3163 and peg.65) or (peg.4788).
- H2O + Acetyl-CoA + Glyoxalate → CoA + H+ + L-Malate in the cytosol. L-Malate glyoxylate-lyase (CoA-acetylating) (EC 2.3.3.9), encoded by peg.583.
Subsystem: Glyoxylate bypass

- 2 Cytochrome c3+ + L-Lactate ⇌ Pyruvate + 2 H+ + 2 Cytochrome c2+ in the cytosol. (S)-Lactate:ferricytochrome-c 2-oxidoreductase (EC 1.1.2.3), encoded by peg.4579.
- 2 Cytochrome c3+ + D-Lactate ⇌ Pyruvate + 2 H+ + 2 Cytochrome c2+ in the cytosol. (R)-Lactate:ferricytochrome-c 2-oxidoreductase (EC 1.1.2.4), encoded by peg.4085.
Subsystem: Respiratory dehydrogenases 1

- H2O + 2 NAD + UDP-glucose ⇌ 2 NADH + 3 H+ + UDPglucuronate in the cytosol. UDPglucose:NAD+ oxidoreductase (EC 1.1.1.22), encoded by peg.236.
Subsystem: Lipid A-Ara4N pathway ( Polymyxin resistance )

- ATP + L-Glutamate + H+ + tRNA-Glu → PPi + AMP + L-Glutamyl-tRNA-Glu in the cytosol. L-Glutamate:tRNA(Glu) ligase (AMP-forming) (EC 6.1.1.17), encoded by peg.762.
Subsystem: Glu-tRNA(Gln) transamidation

- H2O + 2-Phosphoglycolate → Phosphate + H+ + Glycolate in the cytosol. 2-Phosphoglycolate phosphohydrolase (EC 3.1.3.18), encoded by peg.2805.
Subsystem: Glycolate, glyoxylate interconversions

- H2O + NADP + Betaine aldehyde ⇌ NADPH + 2 H+ + BET in the cytosol. p-Cumic alcohol:NADP+ oxidoreductase (EC 1.2.1.8), encoded by peg.4193.
- H2O + NAD + Betaine aldehyde ⇌ NADH + 2 H+ + BET in the cytosol. p-cumic alcohol:NAD+ oxidoreductase (EC 1.2.1.8), encoded by peg.4193.
Subsystem: Choline and Betaine Uptake and Betaine Biosynthesis

- Chorismate → Prephenate in the cytosol. Chorismate pyruvatemutase (EC 5.4.99.5), encoded by (peg.547) or (peg.555).
Subsystem: Chorismate Synthesis

- H2O + GTP → Formate + H+ + 7,8-Dihydroneopterin 3'-triphosphate in the cytosol. GTP 7,8-8,9-dihydrolase (EC 3.5.4.16), encoded by peg.4249.
Subsystem: tRNA modification Archaea Henri

- H2O + Bactoprenyl diphosphate → Phosphate + H+ + Undecaprenylphosphate in the cytosol. Undecaprenyl-diphosphate phosphohydrolase (EC 3.6.1.27), encoded by peg.413.
Subsystem: Teichoic and lipoteichoic acids biosynthesis

- ATP + Glucose-1-phosphate ⇌ PPi + ADPglucose in the cytosol. ATP:alpha-D-glucose-1-phosphate adenyltransferase (EC 2.7.7.27), encoded by (peg.1023) or (peg.3913).
- UTP + Glucose-1-phosphate ⇌ PPi + UDP-glucose in the cytosol. UTP:alpha-D-glucose-1-phosphate uridylyltransferase (EC 2.7.7.9), encoded by (peg.237) or (peg.2711).
Subsystem: Sucrose Metabolism

- ATP + D-Ribose ⇌ ADP + ribose-5-phosphate in the cytosol. ATP:D-ribose 5-phosphotransferase (EC 2.7.1.15), encoded by peg.4163.
- ribose-5-phosphate ⇌ D-Ribulose5-phosphate in the cytosol. D-Ribose-5-phosphate ketol-isomerase (EC 5.3.1.6), encoded by peg.2592.
Subsystem: D-ribose utilization

- Isopentenyldiphosphate + DMAPP → PPi + Geranyldiphosphate in the cytosol. Dimethylallyl-diphosphate:isopentenyl-diphosphate (EC 2.5.1.1), encoded by (peg.327) or (peg.687).
- Isopentenyldiphosphate + Geranyldiphosphate → PPi + Farnesyldiphosphate in the cytosol. Geranyl-diphosphate:isopentenyl-diphosphate geranyltrans-transferase (EC 2.5.1.1), encoded by (peg.327) or (peg.687).
Subsystem: Carotenoids

- NAD + D-Lactate ⇌ NADH + Pyruvate + H+ in the cytosol. (R)-Lactate:NAD+ oxidoreductase (EC 1.1.1.28), encoded by peg.3224.
- NAD + L-Lactate ⇌ NADH + Pyruvate + H+ in the cytosol. (S)-Lactate:NAD+ oxidoreductase (EC 1.1.1.27), encoded by peg.3227.
Subsystem: Fermentations: Lactate

- H2O + 10-Formyltetrahydrofolate → Formate + H+ + Tetrahydrofolate in the cytosol. 10-Formyltetrahydrofolate amidohydrolase (EC 3.5.1.10), encoded by peg.864.
- ATP + 5-Formyltetrahydrofolate → ADP + Phosphate + 5-10-Methenyltetrahydrofolate in the cytosol. 5-Formyltetrahydrofolate cyclo-ligase (ADP-forming) (EC 6.3.3.2), encoded by peg.2591.
Subsystem: One-carbon metabolism by tetrahydropterines

- D-mannose-6-phosphate ⇌ D-fructose-6-phosphate in the cytosol. D-Mannose-6-phosphate ketol-isomerase (EC 5.3.1.8), encoded by (peg.4047) or (peg.4505).
Subsystem: Mannose Metabolism

- UDP-glucose ⇌ UDP-galactose in the cytosol. UDPglucose 4-epimerase (EC 5.1.3.2), encoded by (peg.2400) or (peg.3959).
Subsystem: N-linked Glycosylation in Bacteria

- H2O + Maltose ⇌ 2 D-Glucose in the cytosol. alpha-D-Glucoside glucohydrolase (EC 3.2.1.20), encoded by peg.2077.
Subsystem: Maltose and Maltodextrin Utilization

- H+ + Prephenate → H2O + CO2 + Phenylpyruvate in the cytosol. Prephenate hydro-lyase (decarboxylating) (EC 4.2.1.51), encoded by (peg.3065) or (peg.555).
Subsystem: Phenylalanine synthesis

- H2O + 3-oxoadipate-enol-lactone → H+ + 3-Oxoadipate in the cytosol. 4-Carboxymethylbut-3-en-4-olide enol-lactonohydrolase (EC 3.1.1.24), encoded by peg.409.
Subsystem: Catechol branch of beta-ketoadipate pathway

- ATP + GLCN ⇌ ADP + 6-Phospho-D-gluconate in the cytosol. ATP:D-Gluconate 6-phosphotransferase (EC 2.7.1.12), encoded by peg.63.
Subsystem: D-gluconate and ketogluconates metabolism

- ATP + L-Glutamate + L-Cysteine → ADP + Phosphate + H+ + gamma-Glutamylcysteine in the cytosol. L-Glutamate:L-cysteine gamma-ligase (ADP-forming) (EC 6.3.2.2), encoded by peg.2539.
- ATP + Glycine + gamma-Glutamylcysteine → ADP + Phosphate + GSH + H+ in the cytosol. gamma-L-Glutamyl-L-cysteine:glycine ligase (ADP-forming) (EC 6.3.2.3), encoded by peg.2611.
Subsystem: Glutathione synthesis

- Pyruvate + L-Serine ⇌ L-Alanine + Hydroxypyruvate in the cytosol. L-Serine:pyruvate aminotransferase (EC 2.6.1.51), encoded by peg.2714.
Subsystem: Serine-glyoxylate cycle

- L-ribulose-5-phosphate ⇌ D-Xylulose5-phosphate in the cytosol. L-ribulose-5-phosphate 4-epimerase (EC 5.1.3.4), encoded by peg.4755.
Subsystem: L-ascorbate utilization (and related gene clusters)

- H2O + Trehalose 6-phosphate ⇌ D-Glucose + D-glucose-6-phosphate in the cytosol. alpha,alpha-Trehalose-6-phosphate phosphoglucohydrolase (EC 3.2.1.93), encoded by peg.711.
Subsystem: Trehalose Uptake and Utilization

- H2O + Isochorismate → Pyruvate + 2,3-Dihydro-2,3-dihydroxybenzoate_C7H7O4 in the cytosol. Isochorismate pyruvate-hydrolase (EC 3.3.2.1), encoded by peg.1987.
Subsystem: Siderophore enterobactin biosynthesis and ferric enterbactin transport

- Phosphate + H+ + Propionyl-CoA ⇌ CoA + Propionyl phosphate in the cytosol. acetyl-CoA:phosphate acetyltransferase (EC 2.3.1.8), encoded by peg.2083.
Subsystem: Propanediol utilization

- Uracil + ribose-5-phosphate ⇌ H2O + Pseudouridine 5'-phosphate in the cytosol. Uracil hydro-lyase (adding D-ribose 5-phosphate) (EC 4.2.1.70), encoded by (peg.1951 and peg.2061 and peg.2679 and peg.559 and peg.750) or (peg.2190 and peg.2454).
Subsystem: tRNA processing

- FAD + Succinate ⇌ Fumarate + FADH2 in the cytosol. Succinate:(acceptor) oxidoreductase (EC 1.3.99.1), encoded by (peg.2840 and peg.2841 and peg.2842 and peg.2843) or (peg.843 and peg.844 and peg.845 and peg.846).
Subsystem: Succinate dehydrogenase

- NAD + Glycerate ⇌ NADH + H+ + Tartronate semialdehyde in the cytosol. (R)-Glycerate:NAD+ oxidoreductase (EC 1.1.1.60), encoded by peg.4499.
Subsystem: D-galactarate, D-glucarate and D-glycerate catabolism

- H2O + 6-phospho-D-glucono-1-5-lactone ⇌ H+ + 6-Phospho-D-gluconate in the cytosol. 6-Phospho-D-glucono-1,5-lactone lactonohydrolase (EC 3.1.1.31), encoded by peg.1709.
Subsystem: Entner-Doudoroff Pathway

- O2 + 4 H+ + 4 Cytochrome c2+ ⇌ 2 H2O + 4 Cytochrome c3+ in the cytosol. Ferrocytochrome-c:oxygen oxidoreductase (EC 1.9.3.1), encoded by (peg.1541 and peg.1542 and peg.1543) or (peg.1544) or (peg.3616) or (peg.3617) or (peg.3619).
Subsystem: Terminal cytochrome C oxidases

- Isocitrate ⇌ Succinate + Glyoxalate in the cytosol. Isocitrate glyoxylate-lyase (EC 4.1.3.1), encoded by peg.584.
Subsystem: Glyoxylate Synthesis